Riboflavin metabolism in Vibrio cholerae O1 biovar El Tor str. N16961
Subsystem of KBase model GCF_000006745.1, a genome-scale metabolic model of Vibrio cholerae O1 biovar El Tor str. N16961. It holds 9 reactions and 7 genes.
The model file names no subsystems; reactions are grouped by the subsystem or pathway that their identifiers have in BiGG, VMH, KEGG or MetaCyc, so a group may be only a fragment of its pathway.

1. D-ribulose 5-phosphate formate-lyase (L-3,4-dihydroxybutan-2-one 4-phosphate-forming) (rxn05040_c0), EC 4.1.99.12
   D-Ribulose5-phosphate -> Formate + H+ + 3-4-dihydroxy-2-butanone4-phosphate  (cytosol)
   Genes: VC2269 and VCA1060 and VC1263

2. 5-amino-6-(D-ribitylamino)uracil butanedionetransferase (rxn03080_c0), EC 2.5.1.78
   4--1-D-Ribitylamino-5-aminouracil + 3-4-dihydroxy-2-butanone4-phosphate <-> 2 H2O + Phosphate + H+ + 6-7-Dimethyl-8--1-D-ribityllumazine  (cytosol)
   Genes: VC2268

3. 6,7-Dimethyl-8-(1-D-ribityl)lumazine:6,7-dimethyl-8-(1-D-ribityl)lumazine 2,3-butanediyltransferase (rxn00048_c0), EC 2.5.1.9
   H+ + 2 6-7-Dimethyl-8--1-D-ribityllumazine -> Riboflavin + 4--1-D-Ribitylamino-5-aminouracil  (cytosol)
   Genes: VC2270

4. ATP:riboflavin 5'-phosphotransferase (rxn00392_c0), EC 2.7.1.26
   ATP + Riboflavin <-> ADP + FMN + H+  (cytosol)
   Genes: VC0681

5. ATP:FMN adenylyltransferase (rxn00122_c0), EC 2.7.7.2
   ATP + FMN -> PPi + FAD  (cytosol)
   Genes: VC0681

6. GTP 7,8-8,9-dihydrolase (diphosphate-forming) (rxn00300_c0), EC 3.5.4.25
   3 H2O + GTP -> PPi + Formate + 3 H+ + 2,5-Diamino-6-(5'-phosphoribosylamino)-4-pyrimidineone  (cytosol)
   Genes: VC2269 and VC1263

7. 2,5-Diamino-6-hydroxy-4-(5-phosphoribosylamino)-pyrimidine 2-aminohydrolase (rxn02475_c0), EC 3.5.4.26
   H2O + H+ + 2,5-Diamino-6-(5'-phosphoribosylamino)-4-pyrimidineone -> NH3 + 5-Amino-6--5-phosphoribosylaminouracil  (cytosol)
   Genes: VC2271

8. 5-amino-6-(5-phosphoribitylamino)uracil:NADP+ 1'-oxidoreductase (rxn02474_c0), EC 1.1.1.193
   NADP + 5-Amino-6--5-phosphoribitylaminouracil <-> NADPH + H+ + 5-Amino-6--5-phosphoribosylaminouracil  (cytosol)
   Genes: VC2271

9. pyrimidine phosphatase (rxn05039_c0), EC 3.1.3.-, 3.1.3.104
   H2O + 5-Amino-6--5-phosphoribitylaminouracil -> Phosphate + 4--1-D-Ribitylamino-5-aminouracil  (cytosol)